Pathway: Folate biosynthesis - Brucella abortus NCTC 10505
KEGG pathway babc00790
Organism: Brucella abortus NCTC 10505 (Prokaryotes > Bacteria > Alphaproteobacteria > Brucella)
Genes are placed on KEGG's reference pathway by orthology. The organism may not use every step.
Class: Metabolism > Metabolism of cofactors and vitamins

Tetrahydrofolate biosynthesis, GTP => THF (module M00126, complete in this genome):
1) GTP => Formamidopyrimidine nucleoside triphosphate. GTP + H2O <=> Formamidopyrimidine nucleoside triphosphate (R00428, EC 3.5.4.16). Catalysed by GTP cyclohydrolase IA: folE (DO78_986).
2) Formamidopyrimidine nucleoside triphosphate => 2,5-Diaminopyrimidine nucleoside triphosphate. Formamidopyrimidine nucleoside triphosphate + H2O <=> 2,5-Diaminopyrimidine nucleoside triphosphate + Formate (R05046, EC 3.5.4.16). Catalysed by GTP cyclohydrolase IA: folE.
3) 2,5-Diaminopyrimidine nucleoside triphosphate <=> 2,5-Diamino-6-(5'-triphosphoryl-3',4'-trihydroxy-2'-oxopentyl)-amino-4-oxopyrimidine (R05048, EC 3.5.4.16). Catalysed by GTP cyclohydrolase IA: folE.
4) 2,5-Diamino-6-(5'-triphosphoryl-3',4'-trihydroxy-2'-oxopentyl)-amino-4-oxopyrimidine => 7,8-Dihydroneopterin 3'-triphosphate. 7,8-Dihydroneopterin 3'-triphosphate + H2O <=> 2,5-Diamino-6-(5'-triphosphoryl-3',4'-trihydroxy-2'-oxopentyl)-amino-4-oxopyrimidine (R04639, EC 3.5.4.16). Catalysed by GTP cyclohydrolase IA: folE.
5) 7,8-Dihydroneopterin 3'-triphosphate => Dihydroneopterin phosphate. Reaction R04638. No gene is listed for this step.
6) Dihydroneopterin phosphate => 7,8-Dihydroneopterin. Reaction R04621. No gene is listed for this step.
Alternative to steps 5-6: 7,8-Dihydroneopterin 3'-triphosphate => 7,8-Dihydroneopterin. 7,8-Dihydroneopterin 3'-triphosphate + 3 H2O <=> 7,8-Dihydroneopterin + 3 Orthophosphate (R04620, EC 3.1.3.1). Catalysed by alkaline phosphatase: phoA (DO78_1105).
7) 7,8-Dihydroneopterin => 6-(Hydroxymethyl)-7,8-dihydropterin. 7,8-Dihydroneopterin <=> Glycolaldehyde + 6-(Hydroxymethyl)-7,8-dihydropterin (R03504, EC 4.1.2.25). Catalysed by 7,8-dihydroneopterin aldolase/epimerase/oxygenase: folB (DO78_940).
8) 6-(Hydroxymethyl)-7,8-dihydropterin => 6-Hydroxymethyl-7,8-dihydropterin diphosphate. ATP + 6-(Hydroxymethyl)-7,8-dihydropterin <=> AMP + 6-Hydroxymethyl-7,8-dihydropterin diphosphate (R03503, EC 2.7.6.3). Catalysed by 2-amino-4-hydroxy-6-hydroxymethyldihydropteridine diphosphokinase: folK (DO78_941).
9) From the product of step 7: 6-(Hydroxymethyl)-7,8-dihydropterin => Dihydropteroate. 6-(Hydroxymethyl)-7,8-dihydropterin + 4-Aminobenzoate <=> Dihydropteroate + H2O (R03066, EC 2.5.1.15). Catalysed by dihydropteroate synthase: folP (DO78_939).
10) From the product of step 8: 6-Hydroxymethyl-7,8-dihydropterin diphosphate => Dihydropteroate. 6-Hydroxymethyl-7,8-dihydropterin diphosphate + 4-Aminobenzoate <=> Diphosphate + Dihydropteroate (R03067, EC 2.5.1.15). Catalysed by dihydropteroate synthase: folP.
11) Dihydropteroate => Dihydrofolate. ATP + Dihydropteroate + L-Glutamate <=> ADP + Orthophosphate + Dihydrofolate (R02237, EC 6.3.2.12, 6.3.2.17). Catalysed by dihydrofolate synthase / folylpolyglutamate synthase: folC (DO78_1941).
12) Dihydrofolate <=> Tetrahydrofolate. Tetrahydrofolate + NAD+ <=> Dihydrofolate + NADH + H+ (R00936, EC 1.5.1.3). Catalysed by dihydrofolate reductase: DO78_1288. Alternatively: Tetrahydrofolate + NADP+ <=> Dihydrofolate + NADPH + H+ (R00939, EC 1.5.1.3). Catalysed by dihydrofolate reductase: DO78_1288.

PreQ1 biosynthesis, GTP => 7-Aminomethyl-7-deazaguanine (module M00988, complete in this genome):
1) GTP => Formamidopyrimidine nucleoside triphosphate. Reaction R00428 (folE), as in step 1 of module M00126.
2) Formamidopyrimidine nucleoside triphosphate => 2,5-Diaminopyrimidine nucleoside triphosphate. Reaction R05046 (folE), as in step 2 of module M00126.
3) 2,5-Diaminopyrimidine nucleoside triphosphate => 2,5-Diamino-6-(5'-triphosphoryl-3',4'-trihydroxy-2'-oxopentyl)-amino-4-oxopyrimidine. Reaction R05048 (folE), as in step 3 of module M00126.
4) 2,5-Diamino-6-(5'-triphosphoryl-3',4'-trihydroxy-2'-oxopentyl)-amino-4-oxopyrimidine => 7,8-Dihydroneopterin 3'-triphosphate. Reaction R04639 (folE), as in step 4 of module M00126.
5) 7,8-Dihydroneopterin 3'-triphosphate => 6-Carboxy-5,6,7,8-tetrahydropterin. 7,8-Dihydroneopterin 3'-triphosphate + H2O <=> 6-Carboxy-5,6,7,8-tetrahydropterin + Acetaldehyde + Triphosphate (R09959, EC 4.1.2.50). Catalysed by 6-pyruvoyltetrahydropterin/6-carboxytetrahydropterin synthase: queD (DO78_1813).
6) 6-Carboxy-5,6,7,8-tetrahydropterin => 7-Carboxy-7-carbaguanine. 6-Carboxy-5,6,7,8-tetrahydropterin <=> 7-Carboxy-7-carbaguanine + Ammonia (R10002, EC 4.3.99.3). Catalysed by 7-carboxy-7-deazaguanine synthase: queE (DO78_1814).
7) 7-Carboxy-7-carbaguanine => 7-Cyano-7-carbaguanine. 2 ATP + Ammonia + 7-Carboxy-7-carbaguanine <=> 2 AMP + 2 Diphosphate + 7-Cyano-7-carbaguanine (R09978, EC 6.3.4.20). Catalysed by 7-cyano-7-deazaguanine synthase: queC (DO78_1812).
8) 7-Cyano-7-carbaguanine => 7-Aminomethyl-7-carbaguanine. 7-Aminomethyl-7-carbaguanine + 2 NADP+ <=> 7-Cyano-7-carbaguanine + 2 NADPH + 2 H+ (R07605, EC 1.7.1.13). Catalysed by 7-cyano-7-deazaguanine reductase: queF (DO78_1089).

Molybdenum cofactor biosynthesis, GTP => molybdenum cofactor (module M00880, complete in this genome):
1) GTP => (8S)-3',8-Cyclo-7,8-dihydroguanosine 5'-triphosphate. GTP + S-Adenosyl-L-methionine + Reduced acceptor <=> (8S)-3',8-Cyclo-7,8-dihydroguanosine 5'-triphosphate + 5'-Deoxyadenosine + L-Methionine + Acceptor (R09394, EC 4.1.99.22). Catalysed by GTP 3',8-cyclase: moaA (DO78_865).
2) (8S)-3',8-Cyclo-7,8-dihydroguanosine 5'-triphosphate => Precursor Z. (8S)-3',8-Cyclo-7,8-dihydroguanosine 5'-triphosphate + H2O <=> Precursor Z + Diphosphate (R11372, EC 4.6.1.17). Catalysed by cyclic pyranopterin monophosphate synthase: moaC (DO78_1052).
3) Precursor Z => Molybdopterin. Precursor Z + 2 Thiocarboxy-[sulfur-carrier protein] <=> Molybdopterin + 2 Sulfur-carrier protein (R09395, EC 2.8.1.12). Catalysed by molybdopterin synthase catalytic subunit: DO78_620.
4) Molybdopterin => Adenylated molybdopterin. ATP + Molybdopterin <=> Diphosphate + Adenylated molybdopterin (R09726, EC 2.7.7.75). Catalysed by molybdopterin adenylyltransferase: mog (DO78_2348).
5) Adenylated molybdopterin => Molybdoenzyme molybdenum cofactor. Adenylated molybdopterin + Molybdate <=> Molybdoenzyme molybdenum cofactor + AMP + H2O (R09735, EC 2.10.1.1). Catalysed by molybdopterin molybdotransferase: DO78_1053.

Further reactions:
GTP => 2,5-Diamino-6-(5-phospho-D-ribosylamino)pyrimidin-4(3H)-one. GTP + 4 H2O <=> Formate + 2,5-Diamino-6-(5-phospho-D-ribosylamino)pyrimidin-4(3H)-one + 2 Orthophosphate (R00425, EC 3.5.4.25). Catalysed by 3,4-dihydroxy 2-butanone 4-phosphate synthase / GTP cyclohydrolase II: ribB (DO78_371).
7,8-Dihydroneopterin 3'-triphosphate => 6-Pyruvoyltetrahydropterin. 7,8-Dihydroneopterin 3'-triphosphate <=> 6-Pyruvoyltetrahydropterin + Triphosphate (R04286, EC 4.2.3.12). Catalysed by 6-pyruvoyltetrahydropterin/6-carboxytetrahydropterin synthase: queD.
7,8-Dihydroneopterin => 7,8-Dihydroxanthopterin. 7,8-Dihydroneopterin + Oxygen <=> 7,8-Dihydroxanthopterin + Formate + Glycolaldehyde (R11037, EC 1.13.11.81). Catalysed by 7,8-dihydroneopterin aldolase/epimerase/oxygenase: folB.
7,8-Dihydroneopterin <=> 7,8-Dihydromonapterin (R11073, EC 5.1.99.8). Catalysed by 7,8-dihydroneopterin aldolase/epimerase/oxygenase: folB.
Dihydrofolate <=> Folate. Dihydrofolate + NAD+ <=> Folate + NADH + H+ (R02235, EC 1.5.1.3). Catalysed by dihydrofolate reductase: DO78_1288.
Folate => Tetrahydrofolate. Tetrahydrofolate + 2 NAD+ <=> Folate + 2 NADH + 2 H+ (R00937, EC 1.5.1.3). Catalysed by dihydrofolate reductase: DO78_1288.
Tetrahydrofolate <=> THF-L-glutamate. ATP + Tetrahydrofolate + L-Glutamate <=> ADP + Orthophosphate + THF-L-glutamate (R00942, EC 6.3.2.17). Catalysed by dihydrofolate synthase / folylpolyglutamate synthase: folC.
Folate => Tetrahydrofolate. Tetrahydrofolate + 2 NADP+ <=> Folate + 2 NADPH + 2 H+ (R00940, EC 1.5.1.3). Catalysed by dihydrofolate reductase: DO78_1288.
Dihydrofolate <=> Folate. Dihydrofolate + NADP+ <=> Folate + NADPH + H+ (R02236, EC 1.5.1.3). Catalysed by dihydrofolate reductase: DO78_1288.
4a-Hydroxytetrahydrobiopterin => Dihydrobiopterin. 4a-Hydroxytetrahydrobiopterin <=> Dihydrobiopterin + H2O (R04734, EC 4.2.1.96). Catalysed by 4a-hydroxytetrahydrobiopterin dehydratase: DO78_10.
7,8-Dihydrobiopterin => Tetrahydrobiopterin. Tetrahydrobiopterin + NADP+ <=> 7,8-Dihydrobiopterin + NADPH + H+ (R11765, EC 1.5.1.3). Catalysed by dihydrofolate reductase: DO78_1288.
Molybdoenzyme molybdenum cofactor => Guanylyl molybdenum cofactor. Molybdoenzyme molybdenum cofactor + GTP <=> Guanylyl molybdenum cofactor + Diphosphate (R11581, EC 2.7.7.77). Catalysed by molybdenum cofactor guanylyltransferase: DO78_864.
Chorismate => 4-Amino-4-deoxychorismate. Chorismate + L-Glutamine <=> 4-Amino-4-deoxychorismate + L-Glutamate (R01716, EC 2.6.1.85). Catalysed by para-aminobenzoate synthetase component I: pabB (DO78_3103).
4-Amino-4-deoxychorismate => 4-Aminobenzoate. 4-Amino-4-deoxychorismate <=> 4-Aminobenzoate + Pyruvate (R05553, EC 4.1.3.38). Catalysed by 4-amino-4-deoxychorismate lyase: DO78_3102.
THF-polyglutamate <=> THF-polyglutamate. ATP + THF-polyglutamate(n) + L-Glutamate <=> ADP + Orthophosphate + THF-polyglutamate(n+1) (R04241, EC 6.3.2.17). Catalysed by dihydrofolate synthase / folylpolyglutamate synthase: folC.

Compounds on the reference map, across all species:
GTP; Tetrahydrofolate; 5-Phospho-alpha-D-ribose 1-diphosphate; 4-Hydroxybenzoate; Chorismate; Glycolaldehyde; Dihydrobiopterin; Tetrahydrobiopterin; Dihydrofolate; Folate; 4-Aminobenzoate; Sepiapterin; Dihydropteroate; 5,6,7,8-Tetrahydromethanopterin; 6-(Hydroxymethyl)-7,8-dihydropterin; 2,5-Diamino-6-(5-phospho-D-ribosylamino)pyrimidin-4(3H)-one; Pyrimidodiazepine; 7,8-Dihydrobiopterin; THF-polyglutamate; 6-Pyruvoyltetrahydropterin; 6-Lactoyl-5,6,7,8-tetrahydropterin; 6-Hydroxymethyl-7,8-dihydropterin diphosphate; 7,8-Dihydroneopterin; 7,8-Dihydroneopterin 3'-triphosphate; Formamidopyrimidine nucleoside triphosphate; 2,5-Diaminopyrimidine nucleoside triphosphate; Molybdopterin; Dihydroneopterin phosphate; Neopterin; 7,8-Dihydromethanopterin; 2,5-Diamino-6-(5'-triphosphoryl-3',4'-trihydroxy-2'-oxopentyl)-amino-4-oxopyrimidine; Biopterin; THF-L-glutamate; 4-Amino-4-deoxychorismate; 4a-Hydroxytetrahydrobiopterin; 7-Cyano-7-carbaguanine; 7-Aminomethyl-7-carbaguanine; Molybdoenzyme molybdenum cofactor; Precursor Z; Tetrahydrosarcinapterin; Adenylated molybdopterin; Guanylyl molybdenum cofactor; 6-Carboxy-5,6,7,8-tetrahydropterin; 7-Carboxy-7-carbaguanine; L-threo-Tetrahydrobiopterin; 4-(beta-D-Ribofuranosyl)aniline 5'-phosphate; N-[(7,8-Dihydropterin-6-yl)methyl]-4-(beta-D-ribofuranosyl)aniline 5'-phosphate; 7,8-Dihydroneopterin 2'-phosphate; 7,8-Dihydroneopterin 2',3'-cyclic phosphate; 5,6,7,8-Tetrahydromonapterin; 7,8-Dihydromonapterin; 7,8-Dihydroxanthopterin; 7,8-Dihydromonapterin 3'-triphosphate; 4-(beta-D-Ribofuranosyl)phenol 5'-phosphate; (8S)-3',8-Cyclo-7,8-dihydroguanosine 5'-triphosphate; Cytidylyl molybdenum cofactor; Thio-molybdenum cofactor; 6-(1'-Hydroxy-2'-oxopropyl)-tetrahydropterin

Modules complete in this genome:
Tetrahydrofolate biosynthesis, GTP => THF (M00126)
Molybdenum cofactor biosynthesis, GTP => molybdenum cofactor (M00880)
PreQ1 biosynthesis, GTP => 7-Aminomethyl-7-deazaguanine (M00988)

Related pathways:
Purine metabolism; Benzoate degradation; Phenylalanine, tyrosine and tryptophan biosynthesis; One carbon pool by folate; Methane metabolism
